Butanoate metabolism in an organism or community that the file does not name
Subsystem of 1056 (emmaatlls/git_repository_emma), a genome-scale metabolic model of an organism or community that the file does not name. It holds 15 reactions and 26 genes.
The model file names no subsystems; reactions are grouped by the subsystem or pathway that their identifiers have in BiGG, VMH, KEGG or MetaCyc, so a group may be only a fragment of its pathway.

reaction | equation | compartment | EC | gene rule | PMID
BDH: 3-HYDROXYBUTYRATE-DEHYDROGENASE-RXN | (R)-3-Hydroxybutanoate + NAD+ ⇌ Acetoacetate + H+ + NADH | cytosol | 1.1.1.30 | LGNGDG_01082 or LGNGDG_04837 or LGNGDG_04967 | -
BTDD_RR: R R  butanediol dehydrogenase | R R 2 3 Butanediol + NAD+ ⇌ R Acetoin + H+ + NADH | cytosol | 1.1.1.4 | LGNGDG_01029 or LGNGDG_02828 | -
ACTD: Acetoin dehydrogenase | R Acetoin + NAD+ → Diacetyl + H+ + NADH | cytosol | 1.1.1.303 | LGNGDG_01029 or LGNGDG_04826 | -
ACTD_1 | Diacetyl + NADH + H+ → R Acetoin + NAD+ | cytosol | - | LGNGDG_03937 | -
ACTDa: Acetoin dehydrogenase | R Acetoin + NADP+ → Diacetyl + H+ + NADPH | cytosol | - | LGNGDG_01029 | -
SAOR | Diacetyl + NADH + H+ → S-acetoin + NAD+ | cytosol | - | LGNGDG_03937 | -
AAAN | Acetaldehyde + Acetyl-CoA + H+ + NADH ⇌ S-acetoin + CoA + NAD+ | cytosol | - | LGNGDG_01518 | -
BTS: Butanol synthase | Butanal + H+ + NADH ⇌ 1-Butanol + NAD+ | cytosol | 1.1.1.- | LGNGDG_01319 or LGNGDG_02441 or LGNGDG_03556 or LGNGDG_03896 or LGNGDG_04448 or LGNGDG_05073 | -
BTS_nadph: Butanol synthase (NADPH) | Butanal + H+ + NADPH → 1-Butanol + NADP+ | cytosol | 1.1.1.-, 1.1.1.1, 1.1.1.188, 1.1.1.2, 1.1.1.21 | - | -
HBCO_nadp: 3-Hydroxybutanoyl-CoA:NADP+ oxidoreductase | Acetoacetyl-CoA + H+ + NADPH ⇌ (S)-3-Hydroxybutanoyl-CoA + NADP+ | cytosol | 1.1.1.157, 1.1.1.35 | LGNGDG_04788 | -
HCO3E: HCO3 equilibration reaction | CO2 + H2O ⇌ H+ + Bicarbonate | cytosol | 4.2.1.1 | LGNGDG_02488 (can also be spontaneous) | -
HMGL_2 | Hydroxymethylglutaryl CoA → Acetoacetate + Acetyl-CoA | cytosol | - | LGNGDG_00061 or LGNGDG_00161 or LGNGDG_01219 or LGNGDG_01445 or LGNGDG_02501 or LGNGDG_02544 or LGNGDG_02989 or LGNGDG_04789 | -
T2ECR | Crotonoyl-CoA + H+ + NADPH → Butanoyl-CoA + NADP+ | cytosol | - | LGNGDG_04249 | -
PBUTT: Phosphate butyryltransferase | Butanoyl-CoA + Phosphate ⇌ Butanoyl phosphate + CoA | cytosol | 2.3.1.19 | LGNGDG_04287 | -
VACOAI_2 | 4 H+ + Vinylacetyl-CoA ⇌ Crotonyl-CoA | cytosol | - | - | -

Genes: LGNGDG_01518, LGNGDG_01029, LGNGDG_04826, LGNGDG_03937, LGNGDG_01082, LGNGDG_04837, LGNGDG_04967, LGNGDG_02828, LGNGDG_01319, LGNGDG_02441, LGNGDG_03556, LGNGDG_03896, LGNGDG_04448, LGNGDG_05073, LGNGDG_04788, LGNGDG_02488, LGNGDG_00061, LGNGDG_00161, LGNGDG_01219, LGNGDG_01445, LGNGDG_02501, LGNGDG_02544, LGNGDG_02989, LGNGDG_04789, LGNGDG_04287, LGNGDG_04249